One subsystem of Lactobacillus rhamnosus strain 389_LRHA (Tjmoutinho/Lactobacillus), a genome-scale metabolic model of Lacticaseibacillus rhamnosus: 5 reactions and 13 genes.
The model file names no subsystems; reactions are grouped by the subsystem or pathway that their identifiers have in BiGG, VMH, KEGG or MetaCyc, so a group may be only a fragment of its pathway.

reaction | equation | compartment | EC | gene rule | PMID
Glutathione:hydrogen-peroxide oxidoreductase | H2O2 + 2 GSH => 2 H2O + Oxidized glutathione | cytosol | 1.11.1.9 | (47715__SBML_DOTgSBML_DOT__peg_._5141 or 47715__SBML_DOTgSBML_DOT__peg_._5159) or (47715__SBML_DOTgSBML_DOT__peg_._5141 or 47715__SBML_DOTgSBML_DOT__peg_._5159) | -
Thiosulfate:thiol sulfurtransferase | 2 GSH + H2S2O3 <=> H+ + Sulfite + Oxidized glutathione + H2S | cytosol | 2.8.1.3 | 47715__SBML_DOTgSBML_DOT__peg_._4158 or 47715__SBML_DOTgSBML_DOT__peg_._5184 | -
glutathione gamma-glutamylaminopeptidase | H2O + GSH <=> L-Glutamate + Cys-Gly | cytosol | 2.3.2.2, 3.4.19.13 | 47715__SBML_DOTgSBML_DOT__peg_._4405 | -
L-Glutamate:L-cysteine gamma-ligase (ADP-forming) | ATP + L-Glutamate + L-Cysteine => ADP + Phosphate + H+ + gamma-Glutamylcysteine | cytosol | 6.3.2.2 | 47715__SBML_DOTgSBML_DOT__peg_._2063 or 47715__SBML_DOTgSBML_DOT__peg_._5616 | -
L-cysteinylglycine dipeptidase | H2O + Cys-Gly <=> Glycine + L-Cysteine | cytosol | 3.4.11.1, 3.4.11.2, 3.4.11.23 | (47715__SBML_DOTgSBML_DOT__peg_._3734 or 47715__SBML_DOTgSBML_DOT__peg_._4168) or (47715__SBML_DOTgSBML_DOT__peg_._1113 or 47715__SBML_DOTgSBML_DOT__peg_._1647 or 47715__SBML_DOTgSBML_DOT__peg_._2405 or 47715__SBML_DOTgSBML_DOT__peg_._399) | -

Subsystem: Glutathione metabolism